AGORA2 Streptococcus mutans NVAB: Citric acid cycle
Organism: Streptococcus mutans NVAB
9 reactions and 13 genes.

reaction | equation | compartment | EC | gene rule | PMID
ACITL: ATP-Citrate Lyase | ATP + Citrate + CoA -> Acetyl-CoA + ADP + Oxaloacetate + phosphate | cytosol | 2.3.3.8, 4.1.3.6 | I6L88_RS08100 | -
OAASr: Oxaloacetate synthase, reversible | Citrate + CoA + H+ <-> Acetyl-CoA + H2O + Oxaloacetate | cytosol | 2.3.3.1, 2.3.3.3, 4.1.3.7 | 857140.3.1330.peg or 857140.3.1331.peg | -
OAACLi: ITP oxaloacetate carboxy lyase adding ITP phosphoenolpyruvate forming, irreversible | ITP(3-) + Oxaloacetate -> CO2 + IDP(3-) + Phosphoenolpyruvate | cytosol | - | SMU53_RS08080 or coaC | -
PPCK: phosphoenolpyruvate carboxykinase | ATP + Oxaloacetate -> ADP + CO2 + Phosphoenolpyruvate | cytosol | 4.1.1.49 | SMU53_RS07050 | -
ACONTa: aconitase (half-reaction A, Citrate hydro-lyase) | Citrate <-> cis-Aconitate + H2O | cytosol | 4.2.1.3 | (SMU53_RS02835 or acnA) and unknown gene | -
ACONTb: aconitase (half-reaction B, Isocitrate hydro-lyase) | cis-Aconitate + H2O <-> Isocitrate | cytosol | 4.2.1.3 | (acnA or SMU53_RS02835) and unknown gene | -
ICDHy: Isocitrate Dehydrogenase (NADP) | Isocitrate + NADP+ -> 2-Oxoglutarate + CO2 + NADPH | cytosol | 1.1.1.42 | 857140.3.1332_7.peg | -
CITL: Citrate Lyase | Citrate -> Acetate + Oxaloacetate | cytosol | 4.1.3.6 | SMU53_RS02450 or SMU53_RS02445 or SMU53_RS02455 | -
ME1: malic enzyme (NAD) | L-malate + NAD+ -> CO2 + NADH + Pyruvate | cytosol | 1.1.1.38 | SMU53_RS02785 | -

Genes: I6L88_RS08100, SMU53_RS02835, acnA, SMU53_RS02450, SMU53_RS02445, SMU53_RS02455, 857140.3.1332_7.peg, SMU53_RS02785, SMU53_RS08080, coaC, 857140.3.1330.peg, 857140.3.1331.peg, SMU53_RS07050